Glycerophospholipid metabolism in an organism or community that the file does not name
Subsystem of SRR9222209.asm1 (Gibbons-Lab/2021_microbiome_course_data), a genome-scale metabolic model of an organism or community that the file does not name. It holds 90 reactions and 15 genes.
The model file names no subsystems; reactions are grouped by the subsystem or pathway that their identifiers have in BiGG, VMH, KEGG or MetaCyc, so a group may be only a fragment of its pathway.

1. 2-acyl-glycerophospho-ethanolamine acyltransferase (n-C12:0)
   2-Acyl-sn-glycero-3-phosphoethanolamine (n-C12:0) + ATP + Dodecanoate (n-C12:0) => AMP + Phosphatidylethanolamine (didodecanoyl, n-C12:0) + Diphosphate  (cytosol)
   MetaNetX MNXR94757

2. 2-acyl-glycerophospho-glycerol acyltransferase (n-C14:0)
   2-Acyl-sn-glycero-3-phosphoglycerol (n-C14:0) + ATP + Tetradecanoate (n-C14:0) => AMP + Phosphatidylglycerol (ditetradecanoyl, n-C14:0) + Diphosphate  (cytosol)
   MetaNetX MNXR94772

3. Acyl-(acyl carrier protein):phosphate acyltransferase (C12:0)
   Dodecanoyl-ACP (n-C12:0ACP) + H+ + Phosphate => Acyl carrier protein + Dodecanoly-phosphate (n-C12:0)  (cytosol)
   Genes: k141_123_29 or (k141_123_29 and k141_50_47)
   MetaNetX MNXR95395

4. Acyl-phosphate:glycerol-3-phosphate acyltransferase (C12:0)
   Dodecanoly-phosphate (n-C12:0) + Glycerol 3-phosphate => 1-dodecanoyl-sn-glycerol 3-phosphate + H+ + Phosphate  (cytosol)
   Genes: k141_116_26
   MetaNetX MNXR95869

5. 1-tetradecanoyl-sn-glycerol 3-phosphate O-acyltransferase (n-C12:0), EC 2.3.1.51
   1-dodecanoyl-sn-glycerol 3-phosphate + Dodecanoyl-ACP (n-C12:0ACP) => Acyl carrier protein + 1,2-didodecanoyl-sn-glycerol 3-phosphate  (cytosol)
   Genes: k141_111_15 or k141_83_27
   MetaNetX MNXR95558

6. CDP-diacylglycerol synthetase (n-C12:0), EC 2.7.7.41
   CTP + H+ + 1,2-didodecanoyl-sn-glycerol 3-phosphate => CDP-1,2-didodecanoylglycerol + Diphosphate  (cytosol)
   Genes: k141_35_6
   MetaNetX MNXR97154

7. Phosphatidylglycerol synthase (n-C12:0), EC 2.7.8.5
   CDP-1,2-didodecanoylglycerol + Glycerol 3-phosphate => CMP + H+ + Phosphatidylglycerophosphate (didodecanoyl, n-C12:0)  (cytosol)
   Genes: k141_92_30
   MetaNetX MNXR102589

8. Phosphatidylglycerol phosphate phosphatase (n-C14:0), EC 3.1.3.27
   H2O + Phosphatidylglycerophosphate (didodecanoyl, n-C12:0) => Phosphatidylglycerol (didodecanoyl, n-C12:0) + Phosphate  (cytosol)
   MetaNetX MNXR102560

9. Acyl-(acyl carrier protein):phosphate acyltransferase (C14:1)
   H+ + Phosphate + Cis-tetradec-7-enoyl-[acyl-carrier protein] (n-C14:1) => Acyl carrier protein + Tetradecanoyl-phosphate (n-C14:1)  (cytosol)
   Genes: k141_123_29 or (k141_123_29 and k141_50_47)
   MetaNetX MNXR95397

10. Acyl-phosphate:glycerol-3-phosphate acyltransferase (C14:1)
   Glycerol 3-phosphate + Tetradecanoyl-phosphate (n-C14:1) => 1-tetradec-7-enoyl-sn-glycerol 3-phosphate + H+ + Phosphate  (cytosol)
   Genes: k141_116_26
   MetaNetX MNXR95871

11. 1-tetradec-7-enoyl-sn-glycerol 3-phosphate O-acyltransferase (n-C14:1), EC 2.3.1.51
   1-tetradec-7-enoyl-sn-glycerol 3-phosphate + Cis-tetradec-7-enoyl-[acyl-carrier protein] (n-C14:1) => Acyl carrier protein + 1,2-ditetradec-7-enoyl-sn-glycerol 3-phosphate  (cytosol)
   Genes: k141_111_15
   MetaNetX MNXR95560

12. CDP-diacylglycerol synthetase (n-C14:1), EC 2.7.7.41
   CTP + H+ + 1,2-ditetradec-7-enoyl-sn-glycerol 3-phosphate => CDP-1,2-ditetradec-7-enoylglycerol + Diphosphate  (cytosol)
   Genes: k141_35_6
   MetaNetX MNXR97156

13. Phosphatidylglycerol synthase (n-C14:1)
   CDP-1,2-ditetradec-7-enoylglycerol + Glycerol 3-phosphate => CMP + H+ + Phosphatidylglycerophosphate (ditetradec-7-enoyl, n-C14:1)  (cytosol)
   Genes: k141_92_30
   MetaNetX MNXR102591

14. Phosphatidylglycerol phosphate phosphatase (n-C14:1)
   H2O + Phosphatidylglycerophosphate (ditetradec-7-enoyl, n-C14:1) => Phosphatidylglycerol (ditetradec-7-enoyl, n-C14:1) + Phosphate  (cytosol)
   MetaNetX MNXR102562

15. Acyl-(acyl carrier protein):phosphate acyltransferase (C16:1)
   H+ + Cis-hexadec-9-enoyl-[acyl-carrier protein] (n-C16:1) + Phosphate => Acyl carrier protein + Hexadecanoyl-phosphate (n-C16:1)  (cytosol)
   Genes: k141_123_29 or (k141_123_29 and k141_50_47)
   MetaNetX MNXR95399

16. Acyl-phosphate:glycerol-3-phosphate acyltransferase (C16:1)
   Glycerol 3-phosphate + Hexadecanoyl-phosphate (n-C16:1) => 1-hexadec-9-enoyl-sn-glycerol 3-phosphate + H+ + Phosphate  (cytosol)
   Genes: k141_116_26
   MetaNetX MNXR95873

17. 1-hexadec-7-enoyl-sn-glycerol 3-phosphate O-acyltransferase (n-C16:1), EC 2.3.1.51
   1-hexadec-9-enoyl-sn-glycerol 3-phosphate + Cis-hexadec-9-enoyl-[acyl-carrier protein] (n-C16:1) => Acyl carrier protein + 1,2-dihexadec-9-enoyl-sn-glycerol 3-phosphate  (cytosol)
   Genes: k141_111_15 or k141_83_27
   MetaNetX MNXR95564

18. CDP-diacylglycerol synthetase (n-C16:1), EC 2.7.7.41
   CTP + H+ + 1,2-dihexadec-9-enoyl-sn-glycerol 3-phosphate => CDP-1,2-dihexadec-9-enoylglycerol + Diphosphate  (cytosol)
   Genes: k141_35_6
   MetaNetX MNXR97159

19. Phosphatidylglycerol synthase (n-C16:1), EC 2.7.8.5
   CDP-1,2-dihexadec-9-enoylglycerol + Glycerol 3-phosphate => CMP + H+ + Phosphatidylglycerophosphate (dihexadec-9-enoyl, n-C16:1)  (cytosol)
   Genes: k141_51_33 or k141_92_30
   MetaNetX MNXR102594

20. Phosphatidylglycerol phosphate phosphatase (n-C16:1), EC 3.1.3.27
   H2O + Phosphatidylglycerophosphate (dihexadec-9-enoyl, n-C16:1) => Phosphatidylglycerol (dihexadec-9-enoyl, n-C16:1) + Phosphate  (cytosol)
   MetaNetX MNXR102565

21. Cardiolipin synthase (n-C16:0)
   2 Phosphatidylglycerol (dihexadecanoyl, n-C16:0) <=> Cardiolipin (tetrahexadecanoyl, n-C16:0) + Glycerol  (cytosol)
   Genes: k141_29_20 or k141_75_14
   MetaNetX MNXR96784

22. CLS
   CDP-1,2-dihexadecanoylglycerol + Phosphatidylglycerol (dihexadecanoyl, n-C16:0) <=> Cardiolipin (tetrahexadecanoyl, n-C16:0) + CMP + H+  (cytosol)

23. Diacylglycerol kinase (n-C12:0)
   1,2-Diacyl-sn-glycerol (didodecanoyl, n-C12:0) + ATP => ADP + H+ + 1,2-didodecanoyl-sn-glycerol 3-phosphate  (cytosol)
   MetaNetX MNXR97091

24. Diacylglycerol kinase (n-C14:0)
   1,2-Diacyl-sn-glycerol (ditetradecanoyl, n-C14:0) + ATP => ADP + H+ + 1,2-ditetradecanoyl-sn-glycerol 3-phosphate  (cytosol)
   MetaNetX MNXR97092

25. CDP-diacylglycerol synthetase (n-C14:0), EC 2.7.7.41
   CTP + H+ + 1,2-ditetradecanoyl-sn-glycerol 3-phosphate => CDP-1,2-ditetradecanoylglycerol + Diphosphate  (cytosol)
   Genes: k141_35_6
   MetaNetX MNXR97155

26. Phosphatidylglycerol synthase (n-C14:0)
   CDP-1,2-ditetradecanoylglycerol + Glycerol 3-phosphate => CMP + H+ + Phosphatidylglycerophosphate (ditetradecanoyl, n-C14:0)  (cytosol)
   Genes: k141_92_30
   MetaNetX MNXR102590

27. Diacylglycerol kinase (n-C14:1)
   1,2-Diacyl-sn-glycerol (ditetradec-7-enoyl, n-C14:1) + ATP => ADP + H+ + 1,2-ditetradec-7-enoyl-sn-glycerol 3-phosphate  (cytosol)
   MetaNetX MNXR97093

28. Diacylglycerol kinase (n-C16:0), EC 2.7.1.107
   1,2-Diacyl-sn-glycerol (dihexadecanoyl, n-C16:0) + ATP => ADP + H+ + 1,2-dihexadecanoyl-sn-glycerol 3-phosphate  (cytosol)
   MetaNetX MNXR97094

29. CDP-diacylglycerol synthetase (n-C16:0), EC 2.7.7.41
   CTP + H+ + 1,2-dihexadecanoyl-sn-glycerol 3-phosphate => CDP-1,2-dihexadecanoylglycerol + Diphosphate  (cytosol)
   Genes: k141_35_6
   MetaNetX MNXR97157

30. Phosphatidylglycerol synthase (n-C16:0), EC 2.7.8.5
   CDP-1,2-dihexadecanoylglycerol + Glycerol 3-phosphate => CMP + H+ + Phosphatidylglycerophosphate (dihexadecanoyl, n-C16:0)  (cytosol)
   Genes: k141_51_33 or k141_92_30
   MetaNetX MNXR102592

31. Diacylglycerol kinase (n-C16:1)
   1,2-Diacyl-sn-glycerol (dihexadec-9-enoyl, n-C16:1) + ATP => ADP + H+ + 1,2-dihexadec-9-enoyl-sn-glycerol 3-phosphate  (cytosol)
   MetaNetX MNXR97097

32. Diacylglycerol kinase (n-C18:0)
   1,2-Diacyl-sn-glycerol (dioctadecanoyl, n-C18:0) + ATP => ADP + H+ + 1,2-dioctadecanoyl-sn-glycerol 3-phosphate  (cytosol)
   MetaNetX MNXR97098

33. CDP-diacylglycerol synthetase (n-C18:0), EC 2.7.7.41
   CTP + H+ + 1,2-dioctadecanoyl-sn-glycerol 3-phosphate => CDP-1,2-dioctadecanoylglycerol + Diphosphate  (cytosol)
   Genes: k141_35_6
   MetaNetX MNXR97160

34. Phosphatidylglycerol synthase (n-C18:0), EC 2.7.8.5
   CDP-1,2-dioctadecanoylglycerol + Glycerol 3-phosphate => CMP + H+ + Phosphatidylglycerophosphate (dioctadecanoyl, n-C18:0)  (cytosol)
   Genes: k141_51_33 or k141_92_30
   MetaNetX MNXR102595

35. Phosphatidylglycerol phosphate phosphatase (n-C18:0), EC 3.1.3.27
   H2O + Phosphatidylglycerophosphate (dioctadecanoyl, n-C18:0) => Phosphatidylglycerol (dioctadecanoyl, n-C18:0) + Phosphate  (cytosol)
   MetaNetX MNXR102566

36. Diacylglycerol kinase (n-C18:1)
   1,2-Diacyl-sn-glycerol (dioctadec-11-enoyl, n-C18:1) + ATP => ADP + H+ + 1,2-dioctadec-11-enoyl-sn-glycerol 3-phosphate  (cytosol)
   MetaNetX MNXR97100

37. CDP-diacylglycerol synthetase (n-C18:1), EC 2.7.7.41
   CTP + H+ + 1,2-dioctadec-11-enoyl-sn-glycerol 3-phosphate => CDP-1,2-dioctadec-11-enoylglycerol + Diphosphate  (cytosol)
   Genes: k141_35_6
   MetaNetX MNXR97161

38. Phosphatidylglycerol synthase (n-C18:1), EC 2.7.8.5
   CDP-1,2-dioctadec-11-enoylglycerol + Glycerol 3-phosphate => CMP + H+ + Phosphatidylglycerophosphate (dioctadec-11-enoyl, n-C18:1)  (cytosol)
   Genes: k141_51_33 or k141_92_30
   MetaNetX MNXR102596

39. Phosphatidylglycerol phosphate phosphatase (n-C18:1), EC 3.1.3.27
   H2O + Phosphatidylglycerophosphate (dioctadec-11-enoyl, n-C18:1) => Phosphatidylglycerol (dioctadec-11-enoyl, n-C18:1) + Phosphate  (cytosol)
   MetaNetX MNXR102567

40. Glycerol 3 phosphate dehydrogenase  NAD, EC 1.1.1.8, 1.1.1.94
   Dihydroxyacetone phosphate + H+ + NADH <=> Glycerol 3-phosphate + NAD+  (cytosol)
   Genes: k141_119_5 or k141_131_96
   Rhea 11092, 11093; KEGG R00842; MetaNetX MNXR99876

41. Glycerol-3-phosphate acyltransferase (C12:0), EC 2.3.1.15
   Dodecanoyl-ACP (n-C12:0ACP) + Glycerol 3-phosphate => 1-dodecanoyl-sn-glycerol 3-phosphate + Acyl carrier protein  (cytosol)
   Genes: k141_123_29 or k141_50_47
   MetaNetX MNXR99854

42. Glycerol-3-phosphate acyltransferase (C14:1), EC 2.3.1.15
   Glycerol 3-phosphate + Cis-tetradec-7-enoyl-[acyl-carrier protein] (n-C14:1) => 1-tetradec-7-enoyl-sn-glycerol 3-phosphate + Acyl carrier protein  (cytosol)
   Genes: k141_50_47
   MetaNetX MNXR99856

43. Glycerol-3-phosphate acyltransferase (C16:1), EC 2.3.1.15
   Glycerol 3-phosphate + Cis-hexadec-9-enoyl-[acyl-carrier protein] (n-C16:1) => 1-hexadec-9-enoyl-sn-glycerol 3-phosphate + Acyl carrier protein  (cytosol)
   Genes: k141_116_26 or k141_123_29 or k141_50_47
   MetaNetX MNXR99859

44. Glycerophosphodiester phosphodiesterase (Glycerophosphocholine), EC 3.1.4.2, 3.1.4.46
   Sn-Glycero-3-phosphocholine + H2O => Choline + Glycerol 3-phosphate + H+  (cytosol)
   Genes: k141_87_83
   Rhea 16061, 16062; KEGG R01030; MetaNetX MNXR100410

45. Glycerophosphodiester phosphodiesterase (Glycerophosphoethanolamine), EC 3.1.4.2, 3.1.4.46
   Sn-Glycero-3-phosphoethanolamine + H2O => Ethanolamine + Glycerol 3-phosphate + H+  (cytosol)
   Genes: k141_87_83
   Rhea 29319, 29320; KEGG R01470; MetaNetX MNXR100411

46. Glycerophosphodiester phosphodiesterase (Glycerophosphoserine), EC 3.1.4.46
   Glycerophosphoserine + H2O => Glycerol 3-phosphate + H+ + L-Serine  (cytosol)
   Genes: k141_87_83
   Rhea 29875, 29876; MetaNetX MNXR100412

47. Glycerophosphodiester phosphodiesterase (Glycerophosphoglycerol), EC 3.1.4.46
   Glycerophosphoglycerol + H2O => Glycerol 3-phosphate + Glycerol + H+  (cytosol)
   Genes: k141_87_83
   MetaNetX MNXR100413

48. Glycerophosphodiester phosphodiesterase (Glycerophosphoinositol), EC 3.1.4.44
   Sn-Glycero-3-phospho-1-inositol + H2O => Glycerol 3-phosphate + H+ + Myo-Inositol  (cytosol)
   Genes: k141_87_83
   Rhea 16501, 16502; KEGG R01193; MetaNetX MNXR100414

49. Lysophospholipase L2 (2-acylglycerophosphotidate, n-C14:1), EC 3.1.1.5
   2-tetradec-7-enoyl-sn-glycerol 3-phosphate + H2O => Glycerol 3-phosphate + 2 H+ + Tetradecenoate (n-C14:1)  (cytosol)
   MetaNetX MNXR101164

50. 2-acyl-glycerophospho-ethanolamine acyltransferase (n-C14:1)
   2-Acyl-sn-glycero-3-phosphoethanolamine (n-C14:1) + ATP + Tetradecenoate (n-C14:1) => AMP + Phosphatidylethanolamine (ditetradec-7-enoyl, n-C14:1) + Diphosphate  (cytosol)
   MetaNetX MNXR94759

51. Lysophospholipase L2 (2-acylglycerophosphotidate, n-C16:1)
   2-hexadec-9-enoyl-sn-glycerol 3-phosphate + H2O => Glycerol 3-phosphate + 2 H+ + Hexadecenoate (n-C16:1)  (cytosol)
   MetaNetX MNXR101166

52. 2-acyl-glycerophospho-ethanolamine acyltransferase (n-C16:1)
   2-Acyl-sn-glycero-3-phosphoethanolamine (n-C16:1) + ATP + Hexadecenoate (n-C16:1) => AMP + Phosphatidylethanolamine (dihexadec-9enoyl, n-C16:1) + Diphosphate  (cytosol)
   MetaNetX MNXR94761

53. Phosphatidylglycerol phosphate phosphatase (periplasm, n-C14:0), EC 3.1.3.27
   H2O + Phosphatidylglycerophosphate (didodecanoyl, n-C12:0) => Phosphatidylglycerol (didodecanoyl, n-C12:0) + Phosphate  (periplasm)
   MetaNetX MNXR102560

54. Cardiolipin synthase (periplasmic, n-C12:0)
   2 Phosphatidylglycerol (didodecanoyl, n-C12:0) <=> Cardiolipin (tetradodecanoyl, n-C12:0) + Glycerol  (periplasm)
   Genes: k141_106_15 or k141_131_212 or k141_29_20 or k141_75_14
   MetaNetX MNXR96781

55. Cardiolipin hydrolase (periplasm, n-C12:0)
   Cardiolipin (tetradodecanoyl, n-C12:0) + H2O => H+ + 1,2-didodecanoyl-sn-glycerol 3-phosphate + Phosphatidylglycerol (didodecanoyl, n-C12:0)  (periplasm)
   MetaNetX MNXR96774

56. Phosphatidate phosphatase (periplasmic, n-C12:0)
   H2O + 1,2-didodecanoyl-sn-glycerol 3-phosphate => 1,2-Diacyl-sn-glycerol (didodecanoyl, n-C12:0) + Phosphate  (periplasm)
   MetaNetX MNXR102347

57. Phospholipase A2 (phosphatidate, n-C12:0) (periplasm), EC 3.1.1.4
   H2O + 1,2-didodecanoyl-sn-glycerol 3-phosphate => 1-dodecanoyl-sn-glycerol 3-phosphate + Dodecanoate (n-C12:0) + H+  (periplasm)
   MetaNetX MNXR102989

58. Lysophospholipase L1 (2-acylglycerophosphotidate, n-C12:0) (periplasm), EC 3.1.1.5
   1-dodecanoyl-sn-glycerol 3-phosphate + H2O => Dodecanoate (n-C12:0) + Glycerol 3-phosphate + H+  (periplasm)
   MetaNetX MNXR101141

59. Phospholipase A2 (phosphatidylglycerol, n-C12:0) (periplasm)
   H2O + Phosphatidylglycerol (didodecanoyl, n-C12:0) => 1-Acyl-sn-glycero-3-phosphoglycerol (n-C12:0) + Dodecanoate (n-C12:0) + H+  (periplasm)
   MetaNetX MNXR103003

60. Lysophospholipase L1 (2-acylglycerophosphoglycerol, n-C12:0) (periplasm)
   1-Acyl-sn-glycero-3-phosphoglycerol (n-C12:0) + H2O => Dodecanoate (n-C12:0) + Glycerophosphoglycerol + H+  (periplasm)
   MetaNetX MNXR101155

61. Cardiolipin synthase (periplasmic, n-C14:0)
   2 Phosphatidylglycerol (ditetradecanoyl, n-C14:0) <=> Cardiolipin (tetratetradecanoyl, n-C14:0) + Glycerol  (periplasm)
   Genes: k141_106_15 or k141_131_212 or k141_29_20 or k141_75_14
   MetaNetX MNXR96782

62. Cardiolipin hydrolase (periplasm, n-C14:0)
   Cardiolipin (tetratetradecanoyl, n-C14:0) + H2O => H+ + 1,2-ditetradecanoyl-sn-glycerol 3-phosphate + Phosphatidylglycerol (ditetradecanoyl, n-C14:0)  (periplasm)
   MetaNetX MNXR96775

63. Phosphatidate phosphatase (periplasmic, n-C14:0)
   H2O + 1,2-ditetradecanoyl-sn-glycerol 3-phosphate => 1,2-Diacyl-sn-glycerol (ditetradecanoyl, n-C14:0) + Phosphate  (periplasm)
   MetaNetX MNXR102348

64. Phospholipase A1 (phosphatidylglycerol, n-C14:0) (periplasm)
   H2O + Phosphatidylglycerol (ditetradecanoyl, n-C14:0) => 2-Acyl-sn-glycero-3-phosphoglycerol (n-C14:0) + H+ + Tetradecanoate (n-C14:0)  (periplasm)
   MetaNetX MNXR102982

65. Cardiolipin synthase (periplasmic, n-C14:1)
   2 Phosphatidylglycerol (ditetradec-7-enoyl, n-C14:1) <=> Cardiolipin (tetratetradec-7-enoyl, n-C14:1) + Glycerol  (periplasm)
   Genes: k141_106_15 or k141_131_212 or k141_29_20 or k141_75_14
   MetaNetX MNXR96783

66. Cardiolipin hydrolase (periplasm, n-C14:1)
   Cardiolipin (tetratetradec-7-enoyl, n-C14:1) + H2O => H+ + 1,2-ditetradec-7-enoyl-sn-glycerol 3-phosphate + Phosphatidylglycerol (ditetradec-7-enoyl, n-C14:1)  (periplasm)
   MetaNetX MNXR96776

67. Phosphatidate phosphatase (periplasmic, n-C14:1)
   H2O + 1,2-ditetradec-7-enoyl-sn-glycerol 3-phosphate => 1,2-Diacyl-sn-glycerol (ditetradec-7-enoyl, n-C14:1) + Phosphate  (periplasm)
   MetaNetX MNXR102349

68. Phospholipase A1 (phosphatidate, n-C14:1) (periplasm), EC 3.1.1.32
   H2O + 1,2-ditetradec-7-enoyl-sn-glycerol 3-phosphate => 2-tetradec-7-enoyl-sn-glycerol 3-phosphate + Tetradecenoate (n-C14:1)  (periplasm)
   MetaNetX MNXR102969

69. Cardiolipin synthase (periplasmic, n-C16:0)
   2 Phosphatidylglycerol (dihexadecanoyl, n-C16:0) <=> Cardiolipin (tetrahexadecanoyl, n-C16:0) + Glycerol  (periplasm)
   Genes: k141_106_15 or k141_131_212 or k141_29_20 or k141_75_14
   MetaNetX MNXR96784

70. Cardiolipin hydrolase (periplasm, n-C16:0)
   Cardiolipin (tetrahexadecanoyl, n-C16:0) + H2O => H+ + 1,2-dihexadecanoyl-sn-glycerol 3-phosphate + Phosphatidylglycerol (dihexadecanoyl, n-C16:0)  (periplasm)
   MetaNetX MNXR96777

71. Phosphatidate phosphatase (periplasmic, n-C16:0), EC 3.1.3.4
   H2O + 1,2-dihexadecanoyl-sn-glycerol 3-phosphate => 1,2-Diacyl-sn-glycerol (dihexadecanoyl, n-C16:0) + Phosphate  (periplasm)
   MetaNetX MNXR102350

72. Cardiolipin synthase (periplasmic, n-C16:1)
   2 Phosphatidylglycerol (dihexadec-9-enoyl, n-C16:1) <=> Cardiolipin (tetrahexadec-9-enoyl, n-C16:1) + Glycerol  (periplasm)
   Genes: k141_106_15 or k141_131_212 or k141_29_20 or k141_75_14
   MetaNetX MNXR96786

73. Cardiolipin hydrolase (periplasm, n-C16:1)
   Cardiolipin (tetrahexadec-9-enoyl, n-C16:1) + H2O => H+ + 1,2-dihexadec-9-enoyl-sn-glycerol 3-phosphate + Phosphatidylglycerol (dihexadec-9-enoyl, n-C16:1)  (periplasm)
   MetaNetX MNXR96778

74. Phosphatidate phosphatase (periplasmic, n-C16:1)
   H2O + 1,2-dihexadec-9-enoyl-sn-glycerol 3-phosphate => 1,2-Diacyl-sn-glycerol (dihexadec-9-enoyl, n-C16:1) + Phosphate  (periplasm)
   MetaNetX MNXR102353

75. Phospholipase A1 (phosphatidate, n-C16:1) (periplasm)
   H2O + 1,2-dihexadec-9-enoyl-sn-glycerol 3-phosphate => 2-hexadec-9-enoyl-sn-glycerol 3-phosphate + Hexadecenoate (n-C16:1)  (periplasm)
   MetaNetX MNXR102971

76. Cardiolipin synthase (periplasmic, n-C18:0)
   2 Phosphatidylglycerol (dioctadecanoyl, n-C18:0) <=> Cardiolipin (tetraoctadecanoyl, n-C18:0) + Glycerol  (periplasm)
   Genes: k141_106_15 or k141_131_212 or k141_29_20 or k141_75_14
   MetaNetX MNXR96787

77. Cardiolipin hydrolase (periplasm, n-C18:0)
   Cardiolipin (tetraoctadecanoyl, n-C18:0) + H2O => H+ + 1,2-dioctadecanoyl-sn-glycerol 3-phosphate + Phosphatidylglycerol (dioctadecanoyl, n-C18:0)  (periplasm)
   MetaNetX MNXR96779

78. Phosphatidate phosphatase (periplasmic, n-C18:0)
   H2O + 1,2-dioctadecanoyl-sn-glycerol 3-phosphate => 1,2-Diacyl-sn-glycerol (dioctadecanoyl, n-C18:0) + Phosphate  (periplasm)
   MetaNetX MNXR102354

79. Cardiolipin synthase (periplasmic, n-C18:1)
   2 Phosphatidylglycerol (dioctadec-11-enoyl, n-C18:1) <=> Cardiolipin (tetraoctadec-11-enoyl, n-C18:1) + Glycerol  (periplasm)
   Genes: k141_106_15 or k141_131_212 or k141_29_20 or k141_75_14
   MetaNetX MNXR96788

80. Cardiolipin hydrolase (periplasm, n-C18:1)
   Cardiolipin (tetraoctadec-11-enoyl, n-C18:1) + H2O => H+ + 1,2-dioctadec-11-enoyl-sn-glycerol 3-phosphate + Phosphatidylglycerol (dioctadec-11-enoyl, n-C18:1)  (periplasm)
   MetaNetX MNXR96780

81. Phosphatidate phosphatase (periplasmic, n-C18:1)
   H2O + 1,2-dioctadec-11-enoyl-sn-glycerol 3-phosphate => 1,2-Diacyl-sn-glycerol (dioctadec-11-enoyl, n-C18:1) + Phosphate  (periplasm)
   MetaNetX MNXR102356

82. Phosphatidylglycerol phosphate phosphatase (periplasm, n-C14:0)
   H2O + Phosphatidylglycerophosphate (ditetradecanoyl, n-C14:0) => Phosphatidylglycerol (ditetradecanoyl, n-C14:0) + Phosphate  (periplasm)
   MetaNetX MNXR102561

83. Phosphatidylglycerol phosphate phosphatase (periplasm, n-C14:1)
   H2O + Phosphatidylglycerophosphate (ditetradec-7-enoyl, n-C14:1) => Phosphatidylglycerol (ditetradec-7-enoyl, n-C14:1) + Phosphate  (periplasm)
   MetaNetX MNXR102562

84. Phosphatidylglycerol phosphate phosphatase (periplasm, n-C16:0), EC 3.1.3.27
   H2O + Phosphatidylglycerophosphate (dihexadecanoyl, n-C16:0) => Phosphatidylglycerol (dihexadecanoyl, n-C16:0) + Phosphate  (periplasm)
   MetaNetX MNXR102563

85. Phosphatidylglycerol phosphate phosphatase (periplasm, n-C16:1), EC 3.1.3.27
   H2O + Phosphatidylglycerophosphate (dihexadec-9-enoyl, n-C16:1) => Phosphatidylglycerol (dihexadec-9-enoyl, n-C16:1) + Phosphate  (periplasm)
   MetaNetX MNXR102565

86. Phosphatidylglycerol phosphate phosphatase (periplasm, n-C18:0), EC 3.1.3.27
   H2O + Phosphatidylglycerophosphate (dioctadecanoyl, n-C18:0) => Phosphatidylglycerol (dioctadecanoyl, n-C18:0) + Phosphate  (periplasm)
   MetaNetX MNXR102566

87. Phosphatidylglycerol phosphate phosphatase (periplasm, n-C18:1), EC 3.1.3.27
   H2O + Phosphatidylglycerophosphate (dioctadec-11-enoyl, n-C18:1) => Phosphatidylglycerol (dioctadec-11-enoyl, n-C18:1) + Phosphate  (periplasm)
   MetaNetX MNXR102567

88. Phospholipase A1 (phosphatidylethanolamine, n-C12:0) (periplasm)
   H2O + Phosphatidylethanolamine (didodecanoyl, n-C12:0) => 2-Acyl-sn-glycero-3-phosphoethanolamine (n-C12:0) + Dodecanoate (n-C12:0) + H+  (periplasm)
   MetaNetX MNXR102974

89. Phospholipase A1 (phosphatidylethanolamine, n-C14:1) (periplasm)
   H2O + Phosphatidylethanolamine (ditetradec-7-enoyl, n-C14:1) => 2-Acyl-sn-glycero-3-phosphoethanolamine (n-C14:1) + H+ + Tetradecenoate (n-C14:1)  (periplasm)
   MetaNetX MNXR102976

90. Phospholipase A1 (phosphatidylethanolamine, n-C16:1) (periplasm)
   H2O + Phosphatidylethanolamine (dihexadec-9enoyl, n-C16:1) => 2-Acyl-sn-glycero-3-phosphoethanolamine (n-C16:1) + H+ + Hexadecenoate (n-C16:1)  (periplasm)
   MetaNetX MNXR102978

Genes: k141_123_29, k141_50_47, k141_111_15, k141_83_27, k141_116_26, k141_106_15, k141_131_212, k141_29_20, k141_75_14, k141_35_6, k141_119_5, k141_131_96, k141_87_83, k141_92_30, k141_51_33